GCA_000011065.1 (dienerlab/2026_strain_course): dimethyl sulfide biosynthesis from methionine
Organism: an organism or community that the file does not name
4 reactions and 7 genes.

1. L-methionine methanethiol-lyase (deaminating;2-oxobutanoate-forming) (rxn00456_c0), EC 4.4.1.11
   H2O + L-Methionine -> NH3 + MTTL + 2-Oxobutyrate  (cytosol)
   Genes: AE015928_1_1971 or AE015928_1_2446

2. Selenomethionine methanethiol-lyase (deaminating) (rxn03263_c0), EC 4.4.1.1, 4.4.1.28
   H2O + Selenomethionine <-> NH3 + 2-Oxobutyrate + Methaneselenol  (cytosol)
   Genes: AE015928_1_1435 or AE015928_1_1530 or AE015928_1_1901 or AE015928_1_1971 or AE015928_1_2137 or AE015928_1_2446 or AE015928_1_4246

3. L-methionine methanethiol-lyase (rxn14359_c0), EC 4.4.1.11
   L-Methionine <-> MTTL + 2-Aminobut-2-enoate  (cytosol)
   Genes: AE015928_1_1971 or AE015928_1_2446

4. 2-Aminobut-2-enoate aminohydrolase (spontaneous) (rxn14167_c0), EC 4.4.1.1, 4.4.1.28
   H2O + 2-Aminobut-2-enoate -> NH3 + 2-Oxobutyrate  (cytosol)
   Genes: AE015928_1_1435 or AE015928_1_1530 or AE015928_1_1901 or AE015928_1_1971 or AE015928_1_2137 or AE015928_1_2446 or AE015928_1_4246